Pentose phosphate pathway - Riemerella anatipestifer RA-CH-2
KEGG pathway rae00030
Organism: Riemerella anatipestifer RA-CH-2 (Prokaryotes > Bacteria > Bacteroidota > Riemerella)
Projected from a reference pathway through KEGG orthologs, so not all of it need apply to this organism.
Class: Metabolism > Carbohydrate metabolism

The pentose phosphate pathway is a process of glucose turnover that produces NADPH as reducing equivalents and pentoses as essential parts of nucleotides. There are two different phases in the pathway. One is irreversible oxidative phase in which glucose-6P is converted to ribulose-5P by oxidative decarboxylation, and NADPH is generated. The other is reversible non-oxidative phase in which phosphorylated sugars are interconverted to generate xylulose-5P, ribulose-5P, and ribose-5P. Phosphoribosyl pyrophosphate (PRPP) formed from ribose-5P is an activated compound used in the biosynthesis of histidine and purine/pyrimidine nucleotides. This pathway map also shows the Entner-Doudoroff pathway where 6-P-gluconate is dehydrated and then cleaved into pyruvate and glyceraldehyde-3P.

[Pentose phosphate pathway, non-oxidative phase, fructose-6P => ribose-5P (module M00007, complete in this genome)]
1) D-Fructose 6-phosphate + D-Glyceraldehyde 3-phosphate <=> D-Erythrose 4-phosphate + D-Xylulose 5-phosphate (R01067, EC 2.2.1.1). Catalysed by transketolase: G148_1254, G148_1264.
2) D-Erythrose 4-phosphate + D-Fructose 6-phosphate <=> Sedoheptulose 7-phosphate + D-Glyceraldehyde 3-phosphate. Sedoheptulose 7-phosphate + D-Glyceraldehyde 3-phosphate <=> D-Erythrose 4-phosphate + D-Fructose 6-phosphate (R08575, EC 2.2.1.2). Catalysed by transaldolase: G148_1573.
3) Sedoheptulose 7-phosphate + D-Glyceraldehyde 3-phosphate <=> D-Ribose 5-phosphate + D-Xylulose 5-phosphate (R01641, EC 2.2.1.1). Catalysed by transketolase: G148_1254, G148_1264.
4) D-Xylulose 5-phosphate <=> D-Ribulose 5-phosphate. D-Ribulose 5-phosphate <=> D-Xylulose 5-phosphate (R01529, EC 5.1.3.1). Catalysed by ribulose-phosphate 3-epimerase: G148_0943.
5) D-Ribulose 5-phosphate <=> D-Ribose 5-phosphate. D-Ribose 5-phosphate <=> D-Ribulose 5-phosphate (R01056, EC 5.3.1.6). Catalysed by ribose 5-phosphate isomerase B: G148_0436.

[Pentose phosphate pathway (Pentose phosphate cycle) (module M00004, partly present)]
1) beta-D-Glucose 6-phosphate => D-Glucono-1,5-lactone 6-phosphate. Reaction R02736 or R10907. No gene is listed for this step.
2) D-Glucono-1,5-lactone 6-phosphate => 6-Phospho-D-gluconate. Reaction R02035. No gene is listed for this step.
3) 6-Phospho-D-gluconate => D-Ribulose 5-phosphate. Reaction R01528 or R10221. No gene is listed for this step.
4) D-Ribulose 5-phosphate <=> D-Xylulose 5-phosphate. Reaction R01529 (G148_0943), as in step 4 of module M00007.
5) From the product of step 3: D-Ribulose 5-phosphate <=> D-Ribose 5-phosphate. Reaction R01056 (G148_0436), as in step 5 of module M00007.
6) D-Ribose 5-phosphate + D-Xylulose 5-phosphate <=> Sedoheptulose 7-phosphate + D-Glyceraldehyde 3-phosphate. Reaction R01641 (G148_1254, G148_1264), as in step 3 of module M00007.
7) Sedoheptulose 7-phosphate + D-Glyceraldehyde 3-phosphate <=> D-Erythrose 4-phosphate + D-Fructose 6-phosphate. Reaction R08575 (G148_1573), as in step 2 of module M00007.
8) D-Erythrose 4-phosphate + D-Xylulose 5-phosphate <=> D-Fructose 6-phosphate + D-Glyceraldehyde 3-phosphate. Reaction R01067 (G148_1254, G148_1264), as in step 1 of module M00007.
9) D-Fructose 6-phosphate <=> alpha-D-Glucose 6-phosphate. alpha-D-Glucose 6-phosphate <=> D-Fructose 6-phosphate (R13199, EC 5.3.1.9). Catalysed by glucose-6-phosphate isomerase: G148_0859.
10) alpha-D-Glucose 6-phosphate <=> beta-D-Glucose 6-phosphate (R02739, EC 5.3.1.9). Catalysed by glucose-6-phosphate isomerase: G148_0859.

[Formaldehyde assimilation, ribulose monophosphate pathway (module M00345, partly present)]
1) D-Ribulose 5-phosphate + Formaldehyde <=> D-arabino-Hex-3-ulose 6-phosphate. Reaction R05338. No gene is listed for this step.
2) D-arabino-Hex-3-ulose 6-phosphate <=> D-Fructose 6-phosphate. Reaction R05339. No gene is listed for this step.
3) D-Fructose 6-phosphate => D-Fructose 1,6-bisphosphate. ATP + D-Fructose 6-phosphate <=> ADP + D-Fructose 1,6-bisphosphate (R00756, EC 2.7.1.11). Catalysed by 6-phosphofructokinase 1: G148_1024.
4) D-Fructose 1,6-bisphosphate <=> D-Glyceraldehyde 3-phosphate. D-Fructose 1,6-bisphosphate <=> Glycerone phosphate + D-Glyceraldehyde 3-phosphate (R01068, EC 4.1.2.13). Catalysed by fructose-bisphosphate aldolase, class II: G148_0692.

[Further reactions]
D-Ribose 5-phosphate <=> 5-Phospho-alpha-D-ribose 1-diphosphate. ATP + D-Ribose 5-phosphate <=> AMP + 5-Phospho-alpha-D-ribose 1-diphosphate (R01049, EC 2.7.6.1). Catalysed by ribose-phosphate pyrophosphokinase: G148_0345.
D-Fructose 1,6-bisphosphate => D-Fructose 6-phosphate. D-Fructose 1,6-bisphosphate + H2O <=> D-Fructose 6-phosphate + Orthophosphate (R00762, EC 3.1.3.11). Catalysed by fructose-1,6-bisphosphatase I: G148_1001.
alpha-D-Glucose 6-phosphate <=> beta-D-Fructose 6-phosphate (R02740, EC 5.3.1.9). Catalysed by glucose-6-phosphate isomerase: G148_0859.
D-Ribose <=> D-Ribose 5-phosphate. ATP + D-Ribose <=> ADP + D-Ribose 5-phosphate (R01051, EC 2.7.1.15). Catalysed by ribokinase: G148_0929.
alpha-D-Ribose 1-phosphate <=> D-Ribose 5-phosphate (R01057, EC 5.4.2.2). Catalysed by phosphoglucomutase: G148_0936.
2-Deoxy-D-ribose 5-phosphate <=> D-Glyceraldehyde 3-phosphate. 2-Deoxy-D-ribose 5-phosphate <=> D-Glyceraldehyde 3-phosphate + Acetaldehyde (R01066, EC 4.1.2.4). Catalysed by deoxyribose-phosphate aldolase: G148_1846.
Deoxyribose <=> 2-Deoxy-D-ribose 5-phosphate. 2-Deoxy-D-ribose 5-phosphate + ADP <=> Deoxyribose + ATP (R02750, EC 2.7.1.15). Catalysed by ribokinase: G148_0929.

[Compounds on the reference map, across all species]
Pyruvate; D-Glucose; D-Fructose 6-phosphate; D-Ribose 5-phosphate; D-Glyceraldehyde 3-phosphate; 5-Phospho-alpha-D-ribose 1-diphosphate; D-Ribose; 3-Phospho-D-glycerate; D-Glucono-1,5-lactone; D-Ribulose 5-phosphate; 2-Dehydro-3-deoxy-D-gluconate; beta-D-Glucose; D-Xylulose 5-phosphate; D-Gluconic acid; D-Glycerate; D-Erythrose 4-phosphate; 6-Phospho-D-gluconate; D-Fructose 1,6-bisphosphate; D-Glyceraldehyde; alpha-D-Ribose 1-phosphate; 2-Phospho-D-glycerate; alpha-D-Glucose 6-phosphate; 2-Deoxy-D-ribose 1-phosphate; 2-Deoxy-D-ribose 5-phosphate; D-Ribose 1,5-bisphosphate; beta-D-Glucose 6-phosphate; D-Ribulose 1,5-bisphosphate; 6-Phospho-2-dehydro-D-gluconate; D-Glucono-1,5-lactone 6-phosphate; Deoxyribose; Sedoheptulose; 2-Amino-2-deoxy-D-gluconate; 2-Dehydro-3-deoxy-6-phospho-D-gluconate; Sedoheptulose 7-phosphate; D-arabino-Hex-3-ulose 6-phosphate; 2-Keto-D-gluconic acid; D-Glucosaminate-6-phosphate

[Modules complete in this genome]
PRPP biosynthesis, ribose-5P => PRPP (M00005)
Pentose phosphate pathway, non-oxidative phase, fructose-6P => ribose-5P (M00007)

[Related pathways]
Glycolysis / Gluconeogenesis; Pentose and glucuronate interconversions; Galactose metabolism; Purine metabolism; Pyrimidine metabolism; Glyoxylate and dicarboxylate metabolism; Vitamin B6 metabolism
